Metabolic pathways - Mycobacterium intracellulare ATCC 13950 (part 3 of 9)
KEGG pathway mia01100
Organism: Mycobacterium intracellulare ATCC 13950 (Prokaryotes > Bacteria > Actinomycetota > Mycobacterium)
Projected from a reference pathway through KEGG orthologs, so not all of it need apply to this organism.

Deoxyribonucleotide biosynthesis, ADP/GDP/CDP/UDP => dATP/dGTP/dCTP/dUTP (module M00053, complete in this genome):
1. ADP <=> dADP. dADP + Thioredoxin disulfide + H2O <=> Thioredoxin + ADP (R02017, EC 1.17.4.1). Catalysed by ribonucleoside-diphosphate reductase alpha chain: OCU_37550; ribonucleoside-diphosphate reductase beta chain: OCU_37470, OCU_45640, OCU_48450.
2. dADP <=> dATP. ATP + dADP <=> ADP + dATP (R01137, EC 2.7.4.6). Catalysed by nucleoside-diphosphate kinase: OCU_18070.
3. New starting compound: GDP <=> dGDP. dGDP + Thioredoxin disulfide + H2O <=> GDP + Thioredoxin (R02019, EC 1.17.4.1). Catalysed by ribonucleoside-diphosphate reductase alpha chain: OCU_37550; ribonucleoside-diphosphate reductase beta chain: OCU_37470, OCU_45640, OCU_48450.
4. dGDP <=> dGTP. ATP + dGDP <=> ADP + dGTP (R01857, EC 2.7.4.6). Catalysed by nucleoside-diphosphate kinase: OCU_18070.
5. New starting compound: CDP <=> dCDP. dCDP + Thioredoxin disulfide + H2O <=> Thioredoxin + CDP (R02024, EC 1.17.4.1). Catalysed by ribonucleoside-diphosphate reductase alpha chain: OCU_37550; ribonucleoside-diphosphate reductase beta chain: OCU_37470, OCU_45640, OCU_48450.
6. dCDP <=> dCTP. ATP + dCDP <=> ADP + dCTP (R02326, EC 2.7.4.6). Catalysed by nucleoside-diphosphate kinase: OCU_18070.
7. New starting compound: UDP <=> dUDP. dUDP + Thioredoxin disulfide + H2O <=> Thioredoxin + UDP (R02018, EC 1.17.4.1). Catalysed by ribonucleoside-diphosphate reductase alpha chain: OCU_37550; ribonucleoside-diphosphate reductase beta chain: OCU_37470, OCU_45640, OCU_48450.
8. dUDP <=> dUTP. ATP + dUDP <=> ADP + dUTP (R02331, EC 2.7.4.6). Catalysed by nucleoside-diphosphate kinase: OCU_18070.

Siroheme biosynthesis, glutamyl-tRNA => siroheme (module M00846, complete in this genome):
1. L-Glutamyl-tRNA(Glu) <=> (S)-4-Amino-5-oxopentanoate. Reaction R04109 (OCU_45050), as in step 1 of module M00926.
2. (S)-4-Amino-5-oxopentanoate <=> 5-Aminolevulinate. Reaction R02272 (OCU_44840), as in step 2 of module M00926.
3. 5-Aminolevulinate <=> Porphobilinogen. Reaction R00036 (OCU_45020), as in step 3 of module M00926.
4. Porphobilinogen <=> Hydroxymethylbilane. Reaction R00084 (OCU_45040), as in step 4 of module M00926.
5. Hydroxymethylbilane <=> Uroporphyrinogen III. Reaction R03165 (OCU_48040, OCU_45030), as in step 5 of module M00926.
6. Uroporphyrinogen III <=> Precorrin 2. 2 S-Adenosyl-L-methionine + Uroporphyrinogen III <=> 2 S-Adenosyl-L-homocysteine + Precorrin 2 (R03194, EC 2.1.1.107). Catalysed by uroporphyrin-III C-methyltransferase / precorrin-2 dehydrogenase / sirohydrochlorin ferrochelatase: OCU_35350; uroporphyrinogen III methyltransferase / synthase: OCU_45030.
7. Precorrin 2 <=> Sirohydrochlorin. Precorrin 2 + NAD+ <=> Sirohydrochlorin + NADH + H+ (R03947, EC 1.3.1.76). Catalysed by uroporphyrin-III C-methyltransferase / precorrin-2 dehydrogenase / sirohydrochlorin ferrochelatase: OCU_35350.
8. Sirohydrochlorin <=> Siroheme. Siroheme + 2 H+ <=> Fe2+ + Sirohydrochlorin (R02864, EC 4.99.1.4). Catalysed by uroporphyrin-III C-methyltransferase / precorrin-2 dehydrogenase / sirohydrochlorin ferrochelatase: OCU_35350.

Methylcitrate cycle (module M00982, complete in this genome):
1. Oxaloacetate + Propanoyl-CoA <=> 2-Methylcitrate. 2-Methylcitrate + CoA <=> Propanoyl-CoA + Oxaloacetate + H2O (R00931, EC 2.3.3.5). Catalysed by 2-methylcitrate synthase: OCU_03040.
2. 2-Methylcitrate <=> 2-Methyl-trans-aconitate. Reaction R11263. No gene is listed for this step.
3. 2-Methyl-trans-aconitate <=> (Z)-But-2-ene-1,2,3-tricarboxylate. Reaction R11264. No gene is listed for this step.
Alternative to steps 2-3: 2-Methylcitrate <=> (Z)-But-2-ene-1,2,3-tricarboxylate. 2-Methylcitrate <=> (Z)-But-2-ene-1,2,3-tricarboxylate + H2O (R04424, EC 4.2.1.79). Catalysed by 2-methylcitrate dehydratase: OCU_03060, OCU_50610.
4. (Z)-But-2-ene-1,2,3-tricarboxylate <=> (2S,3R)-3-Hydroxybutane-1,2,3-tricarboxylate. (2S,3R)-3-Hydroxybutane-1,2,3-tricarboxylate <=> (Z)-But-2-ene-1,2,3-tricarboxylate + H2O (R04425, EC 4.2.1.99). Catalysed by aconitate hydratase A / 2-methylisocitrate dehydratase: OCU_31440.
5. (2S,3R)-3-Hydroxybutane-1,2,3-tricarboxylate <=> Succinate. (2S,3R)-3-Hydroxybutane-1,2,3-tricarboxylate <=> Pyruvate + Succinate (R00409, EC 4.1.3.30). Catalysed by isocitrate/methylisocitrate lyase: OCU_26010, OCU_45490; methylisocitrate lyase: OCU_03050.
6. Succinate <=> Fumarate. Reaction R02164 (OCU_41560, OCU_48130, OCU_41570, OCU_48140, OCU_41540, OCU_41550), as in step 8 of module M00009.
7. Fumarate <=> (S)-Malate. Reaction R01082 (OCU_11250), as in step 9 of module M00009.
8. (S)-Malate <=> Oxaloacetate. Reaction R00342 (OCU_12850), as in step 10 of module M00009. Alternatively: Reaction R00361 (OCU_35400), as in step 10 of module M00009.

Trans-cinnamate degradation, trans-cinnamate => acetyl-CoA (module M00545, complete in this genome):
1. trans-Cinnamate <=> cis-3-(3-Carboxyethenyl)-3,5-cyclohexadiene-1,2-diol. trans-Cinnamate + Oxygen + NADH + H+ <=> cis-3-(3-Carboxyethenyl)-3,5-cyclohexadiene-1,2-diol + NAD+ (R06783, EC 1.14.12.19). Catalysed by 3-phenylpropionate/trans-cinnamate dioxygenase ferredoxin reductase component: OCU_26650.
2. cis-3-(3-Carboxyethenyl)-3,5-cyclohexadiene-1,2-diol <=> trans-2,3-Dihydroxycinnamate. Reaction R06785. No gene is listed for this step.
3. From the substrate of step 1: trans-Cinnamate <=> trans-3-Hydroxycinnamate. Reaction R06781. No gene is listed for this step.
4. trans-3-Hydroxycinnamate <=> trans-2,3-Dihydroxycinnamate. trans-3-Hydroxycinnamate + Oxygen + NADH + H+ <=> trans-2,3-Dihydroxycinnamate + H2O + NAD+ (R06787, EC 1.14.13.127). Catalysed by 3-(3-hydroxy-phenyl)propionate hydroxylase: OCU_07350.
5. trans-2,3-Dihydroxycinnamate <=> 2-Hydroxy-6-ketononatrienedioate. trans-2,3-Dihydroxycinnamate + Oxygen <=> 2-Hydroxy-6-ketononatrienedioate (R06788, EC 1.13.11.16). Catalysed by 2,3-dihydroxyphenylpropionate 1,2-dioxygenase: OCU_07360, OCU_14800.
6. 2-Hydroxy-6-ketononatrienedioate <=> 2-Hydroxy-2,4-pentadienoate. 2-Hydroxy-6-ketononatrienedioate + H2O <=> 2-Hydroxy-2,4-pentadienoate + Fumarate (R06789, EC 3.7.1.14). Catalysed by 2-hydroxy-6-oxonona-2,4-dienedioate hydrolase: OCU_07340, OCU_07950.
7. 2-Hydroxy-2,4-pentadienoate <=> 4-Hydroxy-2-oxopentanoate. 2-Hydroxy-2,4-pentadienoate + H2O <=> 4-Hydroxy-2-oxopentanoate (R02601, EC 4.2.1.80). Catalysed by 2-keto-4-pentenoate hydratase: OCU_05390, OCU_15220.
8. 4-Hydroxy-2-oxopentanoate <=> Acetaldehyde. Acetaldehyde + Pyruvate <=> 4-Hydroxy-2-oxopentanoate (R00750, EC 4.1.3.39). Catalysed by 4-hydroxy 2-oxovalerate aldolase: OCU_05410, OCU_15050.
9. Acetaldehyde <=> Acetyl-CoA. Acetaldehyde + CoA + NAD+ <=> Acetyl-CoA + NADH + H+ (R00228, EC 1.2.1.10). Catalysed by acetaldehyde dehydrogenase: OCU_05400, OCU_15060.

Pyrimidine deoxyribonucleotide biosynthesis, UDP => dTTP (module M00938, complete in this genome):
1. UDP <=> dUDP. Reaction R02018 (OCU_37550, OCU_37470, OCU_45640, OCU_48450), as in step 7 of module M00053.
2. dUDP <=> dUTP. Reaction R02331 (OCU_18070), as in step 8 of module M00053.
3. dUTP <=> dUMP. dUTP + H2O <=> dUMP + Diphosphate (R02100, EC 3.6.1.23). Catalysed by dUTP diphosphatase: OCU_34210.
4. dUMP <=> dTMP. dUMP + 5,10-Methylenetetrahydrofolate <=> Dihydrofolate + dTMP (R02101, EC 2.1.1.45). Catalysed by thymidylate synthase: OCU_34820. Alternatively: 5,10-Methylenetetrahydrofolate + dUMP + NADPH + H+ <=> Tetrahydrofolate + dTMP + NADP+ (R06613, EC 2.1.1.148). Catalysed by thymidylate synthase (FAD): OCU_34780.
5. dTMP <=> dTDP. ATP + dTMP <=> ADP + dTDP (R02094, EC 2.7.4.9). Catalysed by dTMP kinase: OCU_40600.
6. dTDP <=> dTTP. ATP + dTDP <=> ADP + dTTP (R02093, EC 2.7.4.6). Catalysed by nucleoside-diphosphate kinase: OCU_18070.

UDP-MurNAc biosynthesis, Fru-6P => UDP-MurNAc (module M00995, complete in this genome):
1. D-Fructose 6-phosphate <=> D-Glucosamine 6-phosphate. L-Glutamine + D-Fructose 6-phosphate <=> L-Glutamate + D-Glucosamine 6-phosphate (R00768, EC 2.6.1.16). Catalysed by glutamine---fructose-6-phosphate transaminase (isomerizing): OCU_42420.
2. D-Glucosamine 6-phosphate <=> alpha-D-Glucosamine 1-phosphate. alpha-D-Glucosamine 1-phosphate <=> D-Glucosamine 6-phosphate (R02060, EC 5.4.2.10). Catalysed by phosphoglucosamine mutase: OCU_42500.
3. alpha-D-Glucosamine 1-phosphate <=> N-Acetyl-alpha-D-glucosamine 1-phosphate. Acetyl-CoA + alpha-D-Glucosamine 1-phosphate <=> CoA + N-Acetyl-alpha-D-glucosamine 1-phosphate (R05332, EC 2.3.1.157). Catalysed by bifunctional UDP-N-acetylglucosamine pyrophosphorylase / glucosamine-1-phosphate N-acetyltransferase: OCU_10450.
4. N-Acetyl-alpha-D-glucosamine 1-phosphate <=> UDP-N-acetyl-alpha-D-glucosamine. UTP + N-Acetyl-alpha-D-glucosamine 1-phosphate <=> Diphosphate + UDP-N-acetyl-alpha-D-glucosamine (R00416, EC 2.7.7.23). Catalysed by bifunctional UDP-N-acetylglucosamine pyrophosphorylase / glucosamine-1-phosphate N-acetyltransferase: OCU_10450.
5. UDP-N-acetyl-alpha-D-glucosamine <=> UDP-N-acetyl-3-(1-carboxyvinyl)-D-glucosamine. Phosphoenolpyruvate + UDP-N-acetyl-alpha-D-glucosamine <=> UDP-N-acetyl-3-(1-carboxyvinyl)-D-glucosamine + Orthophosphate (R00660, EC 2.5.1.7). Catalysed by UDP-N-acetylglucosamine 1-carboxyvinyltransferase: OCU_16140.
6. UDP-N-acetyl-3-(1-carboxyvinyl)-D-glucosamine <=> UDP-N-acetylmuramate. UDP-N-acetylmuramate + NAD+ <=> UDP-N-acetyl-3-(1-carboxyvinyl)-D-glucosamine + NADH + H+ (R03191, EC 1.3.1.98). Catalysed by UDP-N-acetylmuramate dehydrogenase: OCU_45330. Alternatively: UDP-N-acetylmuramate + NADP+ <=> UDP-N-acetyl-3-(1-carboxyvinyl)-D-glucosamine + NADPH + H+ (R03192, EC 1.3.1.98). Catalysed by UDP-N-acetylmuramate dehydrogenase: OCU_45330.

Glyoxylate cycle (module M00012, complete in this genome):
1. Acetyl-CoA + Oxaloacetate <=> Citrate. Reaction R00351 (OCU_03040, OCU_08920, OCU_08960), as in step 1 of module M00009.
2. Citrate <=> cis-Aconitate. Reaction R01325 (OCU_31440), as in step 2 of module M00009.
3. cis-Aconitate <=> Isocitrate. Reaction R01900 (OCU_31440), as in step 2 of module M00009.
4. Isocitrate <=> Glyoxylate. Isocitrate <=> Succinate + Glyoxylate (R00479, EC 4.1.3.1). Catalysed by isocitrate/methylisocitrate lyase: OCU_26010, OCU_45490.
5. Acetyl-CoA + Glyoxylate <=> (S)-Malate. (S)-Malate + CoA <=> Acetyl-CoA + H2O + Glyoxylate (R00472, EC 2.3.3.9). Catalysed by malate synthase: OCU_26980.
6. (S)-Malate <=> Oxaloacetate. Reaction R00342 (OCU_12850), as in step 10 of module M00009.

Lycopene biosynthesis, geranylgeranyl-PP => lycopene (module M00097, complete in this genome):
1. Geranylgeranyl diphosphate <=> Prephytoene diphosphate. 2 Geranylgeranyl diphosphate <=> Diphosphate + Prephytoene diphosphate (R02065, EC 2.5.1.32). Catalysed by 15-cis-phytoene synthase: OCU_37160.
2. Prephytoene diphosphate <=> 15-cis-Phytoene. Prephytoene diphosphate <=> Diphosphate + 15-cis-Phytoene (R04218, EC 2.5.1.32). Catalysed by 15-cis-phytoene synthase: OCU_37160.
3. 15-cis-Phytoene <=> 15,9'-dicis-Phytofluene. Reaction R09653. No gene is listed for this step.
4. 15,9'-dicis-Phytofluene <=> 9,15,9'-tricis-zeta-Carotene. Reaction R09654. No gene is listed for this step.
5. 9,15,9'-tricis-zeta-Carotene <=> 9,9'-dicis-zeta-Carotene. Reaction R09655. No gene is listed for this step.
6. 9,9'-dicis-zeta-Carotene <=> 7,9,9'-tricis-Neurosporene. Reaction R09656. No gene is listed for this step.
7. 7,9,9'-tricis-Neurosporene <=> 7,9,7',9'-tetracis-Lycopene. Reaction R09658. No gene is listed for this step.
8. 7,9,7',9'-tetracis-Lycopene <=> Lycopene. Reaction R07512. No gene is listed for this step.
9. From the product of step 2: 15-cis-Phytoene <=> all-trans-Phytofluene. 15-cis-Phytoene + Acceptor <=> all-trans-Phytofluene + Reduced acceptor (R09692, EC 1.3.99.28, 1.3.99.29, 1.3.99.31). Catalysed by phytoene desaturase: OCU_37150.
10. all-trans-Phytofluene <=> all-trans-zeta-Carotene. all-trans-Phytofluene + Acceptor <=> all-trans-zeta-Carotene + Reduced acceptor (R04787, EC 1.3.99.28, 1.3.99.29, 1.3.99.31). Catalysed by phytoene desaturase: OCU_37150.
11. all-trans-zeta-Carotene <=> all-trans-Neurosporene. all-trans-zeta-Carotene + Reduced acceptor + Oxygen <=> all-trans-Neurosporene + 2 H2O + Acceptor (R04798, EC 1.3.99.26, 1.3.99.28, 1.3.99.31). Catalysed by phytoene desaturase: OCU_37150.
12. all-trans-Neurosporene <=> Lycopene. all-trans-Neurosporene + Reduced acceptor + Oxygen <=> Lycopene + Acceptor + 2 H2O (R04800, EC 1.3.99.26, 1.3.99.31). Catalysed by phytoene desaturase: OCU_37150.

Mycolic acid biosynthesis, meromycolic acid + alpha-carboxyacyl-CoA + trehalose => TMM => TDM/mAGP/GMM (module M00887, complete in this genome):
1. Very-long-chain acyl-CoA <=> Very-long-chain alpha-carboxyacyl-CoA. ATP + Very-long-chain acyl-CoA + HCO3- <=> ADP + Orthophosphate + Very-long-chain alpha-carboxyacyl-CoA (R13256, EC 6.4.1.-). Catalysed by acetyl-CoA/propionyl-CoA/long-chain acyl-CoA carboxylase, biotin carboxylase, biotin carboxyl carrier protein: OCU_41130; long-chain acyl-CoA carboxylase carboxyl transferase subunit: OCU_02280; propionyl-CoA/long-chain acyl-CoA carboxylase carboxyl transferase subunit: OCU_41080; acyl-CoA carboxylase epsilon subunit: OCU_41090.
2. New starting compound: Meromycolic acid <=> Meromycoloyl-[acp Pks13]. ATP + Meromycolic acid + Acyl-carrier protein <=> AMP + Diphosphate + Meromycoloyl-[acp Pks13] (R13274, EC 6.2.1.-). Catalysed by fatty acyl-AMP ligase FadD32: OCU_02260.
3. Meromycoloyl-[acp Pks13] + Very-long-chain alpha-carboxyacyl-CoA + alpha,alpha-Trehalose <=> Trehalose mycolic-beta-ketoester. Meromycoloyl-[acp] + Very-long-chain alpha-carboxyacyl-CoA + alpha,alpha-Trehalose <=> Trehalose mycolic-beta-ketoester + CoA + CO2 + Acyl-carrier protein (R13275). Catalysed by polyketide synthase 13: OCU_02270.
4. Trehalose mycolic-beta-ketoester <=> Trehalose monomycolate. Trehalose monomycolate + NADP+ <=> Trehalose mycolic-beta-ketoester + NADPH + H+ (R13276). Catalysed by mycolic acid reductase: OCU_17540.
5. Trehalose monomycolate <=> Trehalose dimycolate. 2 Trehalose monomycolate <=> alpha,alpha-Trehalose + Trehalose dimycolate (R13277, EC 2.3.1.122). Catalysed by diacylglycerol O-acyltransferase / trehalose O-mycolyltransferase / mycolyltransferase Ag85: OCU_02230, OCU_26350, OCU_50060.
6. From the product of step 4: Trehalose monomycolate <=> mAGP. Trehalose monomycolate + AGP <=> alpha,alpha-Trehalose + mAGP (R13278, EC 2.3.1.-). Catalysed by diacylglycerol O-acyltransferase / trehalose O-mycolyltransferase / mycolyltransferase Ag85: OCU_02230, OCU_26350, OCU_50060.
7. From the product of step 4: Trehalose monomycolate + D-Glucose <=> Glucose monomycolate. Trehalose monomycolate + D-Glucose <=> alpha,alpha-Trehalose + Glucose monomycolate (R13280, EC 2.3.1.-). Catalysed by diacylglycerol O-acyltransferase / trehalose O-mycolyltransferase / mycolyltransferase Ag85: OCU_02230, OCU_26350, OCU_50060.

Ornithine biosynthesis, glutamate => ornithine (module M00028, complete in this genome):
1. L-Glutamate <=> N-Acetyl-L-glutamate. Acetyl-CoA + L-Glutamate <=> CoA + N-Acetyl-L-glutamate (R00259, EC 2.3.1.1). Catalysed by amino-acid N-acetyltransferase: OCU_34710; glutamate N-acetyltransferase / amino-acid N-acetyltransferase: OCU_29450; N-acetylglutamate synthase: OCU_46000.
2. N-Acetyl-L-glutamate <=> N-Acetyl-L-glutamate 5-phosphate. ATP + N-Acetyl-L-glutamate <=> ADP + N-Acetyl-L-glutamate 5-phosphate (R02649, EC 2.7.2.8). Catalysed by acetylglutamate kinase: OCU_29440.
3. N-Acetyl-L-glutamate 5-phosphate <=> N-Acetyl-L-glutamate 5-semialdehyde. N-Acetyl-L-glutamate 5-semialdehyde + Orthophosphate + NADP+ <=> N-Acetyl-L-glutamate 5-phosphate + NADPH + H+ (R03443, EC 1.2.1.38). Catalysed by N-acetyl-gamma-glutamyl-phosphate reductase: OCU_29460.
4. N-Acetyl-L-glutamate 5-semialdehyde <=> N-Acetylornithine. N-Acetylornithine + 2-Oxoglutarate <=> N-Acetyl-L-glutamate 5-semialdehyde + L-Glutamate (R02283, EC 2.6.1.11). Catalysed by acetylornithine/N-succinyldiaminopimelate aminotransferase: OCU_29430.
5. N-Acetylornithine <=> L-Ornithine. N-Acetylornithine + L-Glutamate <=> L-Ornithine + N-Acetyl-L-glutamate (R02282, EC 2.3.1.35). Catalysed by glutamate N-acetyltransferase / amino-acid N-acetyltransferase: OCU_29450.

Guanine ribonucleotide biosynthesis, IMP => GDP,GTP (module M00050, complete in this genome):
1. IMP <=> Xanthosine 5'-phosphate. IMP + NAD+ + H2O <=> Xanthosine 5'-phosphate + NADH + H+ (R01130, EC 1.1.1.205). Catalysed by IMP dehydrogenase: OCU_42140, OCU_42150.
2. Xanthosine 5'-phosphate <=> GMP. ATP + Xanthosine 5'-phosphate + Ammonia <=> AMP + Diphosphate + GMP (R01230, EC 6.3.5.2). Catalysed by GMP synthase (glutamine-hydrolysing): OCU_42070. Alternatively: ATP + Xanthosine 5'-phosphate + L-Glutamine + H2O <=> AMP + Diphosphate + GMP + L-Glutamate (R01231, EC 6.3.5.2). Catalysed by GMP synthase (glutamine-hydrolysing): OCU_42070.
3. GMP <=> GDP. ATP + GMP <=> ADP + GDP (R00332, EC 2.7.4.8). Catalysed by guanylate kinase: OCU_32220.
4. GDP <=> GTP. ATP + GDP <=> ADP + GTP (R00330, EC 2.7.4.6). Catalysed by nucleoside-diphosphate kinase: OCU_18070.

Pyrimidine ribonucleotide biosynthesis, UMP => UDP/UTP,CDP/CTP (module M00052, complete in this genome):
1. UMP <=> UDP. ATP + UMP <=> ADP + UDP (R00158, EC 2.7.4.22). Catalysed by uridylate kinase: OCU_35670.
2. UDP <=> UTP. ATP + UDP <=> ADP + UTP (R00156, EC 2.7.4.6). Catalysed by nucleoside-diphosphate kinase: OCU_18070.
3. UTP <=> CTP. ATP + UTP + Ammonia <=> ADP + Orthophosphate + CTP (R00571, EC 6.3.4.2). Catalysed by CTP synthase: OCU_29060. Alternatively: ATP + UTP + L-Glutamine + H2O <=> ADP + Orthophosphate + CTP + L-Glutamate (R00573, EC 6.3.4.2). Catalysed by CTP synthase: OCU_29060.
4. CTP <=> CDP. ATP + CDP <=> ADP + CTP (R00570, EC 2.7.4.6). Catalysed by nucleoside-diphosphate kinase: OCU_18070.

NAD biosynthesis, aspartate => quinolinate => NAD (module M00115, complete in this genome):
1. L-Aspartate <=> Iminoaspartate. L-Aspartate + Oxygen <=> Iminoaspartate + Hydrogen peroxide (R00481, EC 1.4.3.16). Catalysed by L-aspartate oxidase: OCU_30230.
2. Iminoaspartate <=> Quinolinate. Quinolinate + 2 H2O + Orthophosphate <=> Iminoaspartate + Glycerone phosphate (R04292, EC 2.5.1.72). Catalysed by quinolinate synthase: OCU_30240.
3. Quinolinate <=> Nicotinate D-ribonucleotide. Nicotinate D-ribonucleotide + Diphosphate + CO2 <=> Quinolinate + 5-Phospho-alpha-D-ribose 1-diphosphate (R03348, EC 2.4.2.19). Catalysed by nicotinate-nucleotide pyrophosphorylase (carboxylating): OCU_30220.
4. Nicotinate D-ribonucleotide <=> Deamino-NAD+. ATP + Nicotinate D-ribonucleotide <=> Diphosphate + Deamino-NAD+ (R03005, EC 2.7.7.18). Catalysed by nicotinate-nucleotide adenylyltransferase: OCU_18250.
5. Deamino-NAD+ <=> NAD+. ATP + Deamino-NAD+ + L-Glutamine + H2O <=> AMP + Diphosphate + NAD+ + L-Glutamate (R00257, EC 6.3.5.1). Catalysed by NAD+ synthase (glutamine-hydrolysing): OCU_18170.

Pantothenate biosynthesis, valine/L-aspartate => pantothenate (module M00119, complete in this genome):
1. L-Valine <=> 3-Methyl-2-oxobutanoic acid. Reaction R01214 (OCU_22500), as in step 5 of module M00019.
2. 3-Methyl-2-oxobutanoic acid <=> 2-Dehydropantoate. 5,10-Methylenetetrahydrofolate + 3-Methyl-2-oxobutanoic acid + H2O <=> Tetrahydrofolate + 2-Dehydropantoate (R01226, EC 2.1.2.11). Catalysed by 3-methyl-2-oxobutanoate hydroxymethyltransferase: OCU_22270.
3. 2-Dehydropantoate <=> (R)-Pantoate. (R)-Pantoate + NADP+ <=> 2-Dehydropantoate + NADPH + H+ (R02472, EC 1.1.1.169). Catalysed by 2-dehydropantoate 2-reductase: OCU_32730, OCU_44880.
4. New starting compound: L-Aspartate <=> beta-Alanine. L-Aspartate <=> beta-Alanine + CO2 (R00489, EC 4.1.1.11, 4.1.1.15). Catalysed by aspartate 1-decarboxylase: OCU_04680; glutamate decarboxylase: OCU_42380.
5. (R)-Pantoate + beta-Alanine <=> Pantothenate. ATP + (R)-Pantoate + beta-Alanine <=> AMP + Diphosphate + Pantothenate (R02473, EC 6.3.2.1). Catalysed by pantoate--beta-alanine ligase: OCU_04670.

Coenzyme A biosynthesis, pantothenate => CoA (module M00120, complete in this genome):
1. Pantothenate <=> D-4'-Phosphopantothenate. ATP + Pantothenate <=> ADP + D-4'-Phosphopantothenate (R03018, EC 2.7.1.33). Catalysed by type I pantothenate kinase: OCU_11180; type III pantothenate kinase: OCU_04690.
2. D-4'-Phosphopantothenate <=> (R)-4'-Phosphopantothenoyl-L-cysteine. CTP + D-4'-Phosphopantothenate + L-Cysteine <=> CMP + Diphosphate + (R)-4'-Phosphopantothenoyl-L-cysteine (R04231, EC 6.3.2.5). Catalysed by phosphopantothenoylcysteine decarboxylase / phosphopantothenate---cysteine ligase: OCU_32200.
3. (R)-4'-Phosphopantothenoyl-L-cysteine <=> Pantetheine 4'-phosphate. (R)-4'-Phosphopantothenoyl-L-cysteine <=> Pantetheine 4'-phosphate + CO2 (R03269, EC 4.1.1.36). Catalysed by phosphopantothenoylcysteine decarboxylase / phosphopantothenate---cysteine ligase: OCU_32200.
4. Pantetheine 4'-phosphate <=> Dephospho-CoA. ATP + Pantetheine 4'-phosphate <=> Diphosphate + Dephospho-CoA (R03035, EC 2.7.7.3). Catalysed by pantetheine-phosphate adenylyltransferase: OCU_36320.
5. Dephospho-CoA <=> CoA. ATP + Dephospho-CoA <=> ADP + CoA (R00130, EC 2.7.1.24). Catalysed by dephospho-CoA kinase: OCU_29840.

Biotin biosynthesis, pimeloyl-ACP/CoA => biotin (module M00123, complete in this genome):
1. Pimeloyl-[acyl-carrier protein] <=> 8-Amino-7-oxononanoate. Pimeloyl-[acyl-carrier protein] + L-Alanine <=> 8-Amino-7-oxononanoate + Acyl-carrier protein + CO2 (R10124, EC 2.3.1.47). Catalysed by 8-amino-7-oxononanoate synthase: OCU_30390.
2. New starting compound: Pimeloyl-CoA <=> 8-Amino-7-oxononanoate. Pimeloyl-CoA + L-Alanine <=> 8-Amino-7-oxononanoate + CoA + CO2 (R03210, EC 2.3.1.47). Catalysed by 8-amino-7-oxononanoate synthase: OCU_30390.
3. 8-Amino-7-oxononanoate <=> 7,8-Diaminononanoate. S-Adenosyl-L-methionine + 8-Amino-7-oxononanoate <=> S-Adenosyl-4-methylthio-2-oxobutanoate + 7,8-Diaminononanoate (R03231, EC 2.6.1.62). Catalysed by adenosylmethionine---8-amino-7-oxononanoate aminotransferase: OCU_30410.
4. 7,8-Diaminononanoate <=> Dethiobiotin. ATP + 7,8-Diaminononanoate + CO2 <=> ADP + Orthophosphate + Dethiobiotin (R03182, EC 6.3.3.3). Catalysed by dethiobiotin synthetase: OCU_30380.
5. Dethiobiotin <=> Biotin. Dethiobiotin + Sulfur donor + 2 S-Adenosyl-L-methionine + 2 e- + 2 H+ <=> Biotin + 2 L-Methionine + 2 5'-Deoxyadenosine (R01078, EC 2.8.1.6). Catalysed by biotin synthase: OCU_30290.

Assimilatory sulfate reduction, sulfate => H2S (module M00176, complete in this genome):
1. Sulfate <=> Adenylyl sulfate. ATP + Sulfate <=> Diphosphate + Adenylyl sulfate (R00529, EC 2.7.7.4). Catalysed by bifunctional enzyme CysN/CysC: OCU_15800; sulfate adenylyltransferase subunit 2: OCU_15790; sulfate adenylyltransferase: OCU_12290.
2. Adenylyl sulfate <=> 3'-Phosphoadenylyl sulfate. ATP + Adenylyl sulfate <=> ADP + 3'-Phosphoadenylyl sulfate (R00509, EC 2.7.1.25). Catalysed by adenylylsulfate kinase: OCU_12280; bifunctional enzyme CysN/CysC: OCU_15800.
3. 3'-Phosphoadenylyl sulfate <=> Sulfite. Thioredoxin + 3'-Phosphoadenylyl sulfate <=> Thioredoxin disulfide + Sulfite + Adenosine 3',5'-bisphosphate (R02021, EC 1.8.4.8). Catalysed by phosphoadenosine phosphosulfate reductase: OCU_18650.
4. Sulfite <=> Hydrogen sulfide. Hydrogen sulfide + 3 NADP+ + 3 H2O <=> Sulfite + 3 NADPH + 3 H+ (R00858, EC 1.8.1.2). Catalysed by sulfite reductase (NADPH) flavoprotein alpha-component: OCU_19950, OCU_20490. Alternatively: Hydrogen sulfide + 6 Oxidized ferredoxin + 3 H2O <=> Sulfite + 6 Reduced ferredoxin + 6 H+ (R00859, EC 1.8.7.1). Catalysed by sulfite reductase (ferredoxin): OCU_18660, OCU_21500.

Fatty acid biosynthesis, initiation (module M00082, complete in this genome):
1. Acetyl-CoA <=> Malonyl-CoA. Reaction R00742 (OCU_40200, OCU_41130, OCU_21950), as in step 1 of module M00886.
2. Malonyl-CoA <=> Malonyl-[acyl-carrier protein]. Reaction R01626 (OCU_21990, OCU_43810, OCU_17370), as in step 2 of module M00886.
3. From the substrate of step 1: Acetyl-CoA <=> Acetyl-[acyl-carrier protein]. Acetyl-CoA + Acyl-carrier protein <=> CoA + Acetyl-[acyl-carrier protein] (R01624, EC 2.3.1.-). Catalysed by fatty acid synthase, bacteria type: OCU_17370.
4. Acetyl-[acyl-carrier protein] + Malonyl-[acyl-carrier protein] <=> Acetoacetyl-[acp]. Reaction R04355 (OCU_17370), as in step 1 of module M00083.
Alternative to steps 3-4: Acetyl-CoA + Malonyl-[acyl-carrier protein] <=> Acetoacetyl-[acp]. Acetyl-CoA + Malonyl-[acyl-carrier protein] <=> Acetoacetyl-[acp] + CoA + CO2 (R10707, EC 2.3.1.180). Catalysed by 3-oxoacyl-[acyl-carrier-protein] synthase III: OCU_42890.

Ergothioneine biosynthesis, bacteria, histidine => ergothioneine (module M01062, complete in this genome):
1. L-Glutamate + L-Cysteine <=> gamma-L-Glutamyl-L-cysteine. ATP + L-Glutamate + L-Cysteine <=> ADP + Orthophosphate + gamma-L-Glutamyl-L-cysteine (R00894, EC 6.3.2.2). Catalysed by glutamate---cysteine ligase: OCU_03590; glutamate---cysteine ligase / carboxylate-amine ligase: OCU_33470, OCU_45950.
2. New starting compound: L-Histidine <=> Hercynine. L-Histidine + 3 S-Adenosyl-L-methionine + H+ <=> Hercynine + 3 S-Adenosyl-L-homocysteine (R01169, EC 2.1.1.44). Catalysed by L-histidine Nalpha-methyltransferase: OCU_03620.
3. gamma-L-Glutamyl-L-cysteine + Hercynine <=> gamma-L-Glutamyl-S-(hercyn-2-yl)-L-cysteine S-oxide. Hercynine + gamma-L-Glutamyl-L-cysteine + Oxygen <=> gamma-L-Glutamyl-S-(hercyn-2-yl)-L-cysteine S-oxide + H2O (R11013, EC 1.14.99.50). Catalysed by gamma-glutamyl hercynylcysteine S-oxide synthase: OCU_03600.
4. gamma-L-Glutamyl-S-(hercyn-2-yl)-L-cysteine S-oxide <=> S-(Hercyn-2-yl)-L-cysteine S-oxide. gamma-L-Glutamyl-S-(hercyn-2-yl)-L-cysteine S-oxide + H2O <=> S-(Hercyn-2-yl)-L-cysteine S-oxide + L-Glutamate (R11021, EC 3.5.1.118). Catalysed by gamma-glutamyl hercynylcysteine S-oxide hydrolase: OCU_03610.
5. S-(Hercyn-2-yl)-L-cysteine S-oxide <=> Ergothioneine. S-(Hercyn-2-yl)-L-cysteine S-oxide + Reduced acceptor <=> Ergothioneine + Pyruvate + Ammonia + Acceptor (R11023, EC 4.4.1.36). Catalysed by hercynylcysteine S-oxide lyase: OCU_03630.

Galactofuranan biosynthesis, decaprenyl phosphate + UDP-GlcNAc (+ dTDP-Rha/UDP-Galf) => GL-5 (module M00888, complete in this genome):
1. Decaprenol phosphate + UDP-N-acetyl-D-glucosamine <=> GlcNAc-pyrophosphoryldecaprenol. UDP-N-acetyl-D-glucosamine + Decaprenol phosphate <=> UMP + GlcNAc-pyrophosphoryldecaprenol (R12075, EC 2.7.8.35). Catalysed by UDP-GlcNAc:undecaprenyl-phosphate/decaprenyl-phosphate GlcNAc-1-phosphate transferase: OCU_16020.
2. GlcNAc-pyrophosphoryldecaprenol + dTDP-L-rhamnose <=> Rhamnosyl-N-acetyl-glucosaminyl-decaprenyl diphosphate. dTDP-L-rhamnose + GlcNAc-pyrophosphoryldecaprenol <=> dTDP + Rhamnosyl-N-acetyl-glucosaminyl-decaprenyl diphosphate (R12077, EC 2.4.1.289). Catalysed by N-acetylglucosaminyl-diphospho-decaprenol L-rhamnosyltransferase: OCU_40790.
3. Rhamnosyl-N-acetyl-glucosaminyl-decaprenyl diphosphate + UDP-alpha-D-galactofuranose <=> Glycolipid 3. UDP-alpha-D-galactofuranose + Rhamnosyl-N-acetyl-glucosaminyl-decaprenyl diphosphate <=> UDP + Glycolipid 3 (R12078, EC 2.4.1.287). Catalysed by rhamnopyranosyl-N-acetylglucosaminyl-diphospho-decaprenol beta-1,3/1,4-galactofuranosyltransferase: OCU_02480.
4. Glycolipid 3 <=> Glycolipid 4. UDP-alpha-D-galactofuranose + Glycolipid 3 <=> UDP + Glycolipid 4 (R12079, EC 2.4.1.287). Catalysed by rhamnopyranosyl-N-acetylglucosaminyl-diphospho-decaprenol beta-1,3/1,4-galactofuranosyltransferase: OCU_02480.
5. Glycolipid 4 <=> Glycolipid 5. UDP-alpha-D-galactofuranose + Glycolipid 4 <=> UDP + Glycolipid 5 (R12080, EC 2.4.1.288). Catalysed by galactofuranosylgalactofuranosylrhamnosyl-N-acetylglucosaminyl-diphospho-decaprenol beta-1,5/1,6-galactofuranosyltransferase: OCU_02190.

GDP-D-Rha4N biosynthesis, Fru-6P => GDP-D-Rha4N (module M01006, complete in this genome):
1. D-Fructose 6-phosphate <=> D-Mannose 6-phosphate. D-Mannose 6-phosphate <=> D-Fructose 6-phosphate (R00772, EC 5.3.1.8). Catalysed by mannose-6-phosphate isomerase: OCU_40680.
2. D-Mannose 6-phosphate <=> D-Mannose 1-phosphate (R01818, EC 5.4.2.8). Catalysed by phosphomannomutase: OCU_40700, OCU_41430.
3. D-Mannose 1-phosphate <=> GDP-mannose. GTP + D-Mannose 1-phosphate <=> Diphosphate + GDP-mannose (R00885, EC 2.7.7.13). Catalysed by mannose-1-phosphate guanylyltransferase: OCU_40780.
4. GDP-mannose <=> GDP-4-dehydro-6-deoxy-D-mannose. GDP-mannose <=> GDP-4-dehydro-6-deoxy-D-mannose + H2O (R00888, EC 4.2.1.47). Catalysed by GDPmannose 4,6-dehydratase: OCU_30900, OCU_31020.
5. GDP-4-dehydro-6-deoxy-D-mannose <=> GDP-4-amino-4,6-dideoxy-alpha-D-mannose. GDP-4-amino-4,6-dideoxy-alpha-D-mannose + 2-Oxoglutarate <=> GDP-4-dehydro-6-deoxy-D-mannose + L-Glutamate (R10460, EC 2.6.1.102). Catalysed by perosamine synthetase: OCU_30960.

GABA (gamma-Aminobutyrate) shunt (module M00027, complete in this genome):
1. L-Glutamate <=> 4-Aminobutanoate. L-Glutamate <=> 4-Aminobutanoate + CO2 (R00261, EC 4.1.1.15). Catalysed by glutamate decarboxylase: OCU_42380.
2. 4-Aminobutanoate <=> Succinate semialdehyde. 4-Aminobutanoate + 2-Oxoglutarate <=> Succinate semialdehyde + L-Glutamate (R01648, EC 2.6.1.19). Catalysed by 4-aminobutyrate aminotransferase / (S)-3-amino-2-methylpropionate transaminase / 5-aminovalerate transaminase: OCU_32960.
3. Succinate semialdehyde <=> Succinate. Succinate semialdehyde + NAD+ + H2O <=> Succinate + NADH + H+ (R00713, EC 1.2.1.16). Catalysed by succinate-semialdehyde dehydrogenase / glutarate-semialdehyde dehydrogenase: OCU_28870, OCU_48440. Alternatively: Succinate semialdehyde + NADP+ + H2O <=> Succinate + NADPH + H+ (R00714, EC 1.2.1.16, 1.2.1.79). Catalysed by succinate-semialdehyde dehydrogenase / glutarate-semialdehyde dehydrogenase: OCU_28870, OCU_48440.

Adenine ribonucleotide biosynthesis, IMP => ADP,ATP (module M00049, complete in this genome):
1. IMP <=> N6-(1,2-Dicarboxyethyl)-AMP. GTP + IMP + L-Aspartate <=> GDP + Orthophosphate + N6-(1,2-Dicarboxyethyl)-AMP (R01135, EC 6.3.4.4). Catalysed by adenylosuccinate synthase: OCU_46610.
